One subsystem of Model Exported from COBRA Toolbox (hongzhonglu/yeast_GEM_multi_omics_analysis), a genome-scale metabolic model of Saccharomyces cerevisiae S288C: 3 reactions.

- L-arabinitol + NAD -> H+ + NADH + L-xylulose in the cytoplasm. L-arabinitol:NAD+ 4-oxidoreductase (L-xylulose-forming), no gene assigned.
- H+ + NADPH + L-xylulose <-> NADP(+) + xylitol in the cytoplasm. Xylitol:NADP+ 4-oxidoreductase (L-xylulose-forming), no gene assigned.
- NAD + D-arabinitol -> D-xylulose + H+ + NADH in the cytoplasm. D-arabinitol:NAT 4-oxidoreductase, no gene assigned.

Subsystem: Pentose and glucuronate interconversions